# Cardiolipin Biosynthesis CL(i-12:0/i-13:0/a-15:0/i-14:0) (SMP0051430, PW052338)

Organism: Homo sapiens
Category: Disease

## Summary
Cardiolipin (CL) is an important component of the inner mitochondrial membrane where it constitutes about 20% of the total lipid composition. It is essential for the optimal function of numerous enzymes that are involved in mitochondrial energy metabolism. (Wikipedia) Cardiolipin biosynthesis occurs mainly in the mitochondria, but there also exists an alternative synthesis route for CDP-diacylglycerol that takes place in the endoplasmic reticulum. This second route may supplement this pathway. All membrane-localized enzymes are coloured dark green in the image. First, dihydroxyacetone phosphate (or glycerone phosphate) from glycolysis is used by the cytosolic enzyme glycerol-3-phosphate dehydrogenase [NAD(+)] to synthesize sn-glycerol 3-phosphate. Second, the mitochondrial outer membrane enzyme glycerol-3-phosphate acyltransferase esterifies an acyl-group to the sn-1 position of sn-glycerol 3-phosphate to form 1-acyl-sn-glycerol 3-phosphate (lysophosphatidic acid or LPA). Third, the enzyme 1-acyl-sn-glycerol-3-phosphate acyltransferase converts LPA into phosphatidic acid (PA or 1,2-diacyl-sn-glycerol 3-phosphate) by esterifying an acyl-group to the sn-2 position of the glycerol backbone. PA is then transferred to the inner mitochondrial membrane to continue cardiolipin synthesis. Fourth, magnesium-dependent phosphatidate cytidylyltransferase catalyzes the conversion of PA into CDP-diacylglycerol. Fifth, CDP-diacylglycerol--glycerol-3-phosphate 3-phosphatidyltransferase synthesizes phosphatidylglycerophosphate (PGP). Sixth, phosphatidylglycerophosphatase and protein-tyrosine phosphatase dephosphorylates PGP to form phosphatidylglycerol (PG). Last, cardiolipin synthase catalyzes the synthesis of cardiolipin by transferring a phosphatidyl group from a second CDP-diacylglycerol to PG. It requires a divalent metal cation cofactor. Newly synthesized cardiolipins undergo remodeling, a process carried out by the enzyme tafazzin. A mutated tafazzin gene disrupts this post-synthetic remodeling and causes Barth syndrome (BTHS), an X-linked human disease (PMID: 16973164). BTHS patients seem to lack acyl specificity and consequently, many potential cardiolipin species can exist (PMID: 16226238).

## Proteins
Phosphatidate cytidylyltransferase 2 (CDS2, O95674); Cardiolipin synthase (CRLS1, Q9UJA2); CDP-diacylglycerol--glycerol-3-phosphate 3-phosphatidyltransferase, mitochondrial (PGS1, Q32NB8); Glycerol-3-phosphate acyltransferase 1, mitochondrial (GPAM, Q9HCL2); Glycerol-3-phosphate dehydrogenase [NAD(+)], cytoplasmic (GPD1, P21695); Phosphatidylglycerophosphatase and protein-tyrosine phosphatase 1 (PTPMT1, Q8WUK0); 1-acyl-sn-glycerol-3-phosphate acyltransferase epsilon (AGPAT5, Q9NUQ2)

## Metabolites
CDP-DG(a-15:0/i-14:0); CDP-DG(i-12:0/i-13:0); CL(i-12:0/i-13:0/a-15:0/i-14:0); Coenzyme A; Cytidine monophosphate; Cytidine triphosphate; Dihydroxyacetone phosphate; Glycerol 3-phosphate; Hydrogen Ion; Isododecanoyl-CoA; Isotridecanoyl-CoA; LPA(i-12:0/0:0); NAD; NADH; PA(i-12:0/i-13:0); PG(i-12:0/i-13:0); PGP(i-12:0/i-13:0); Phosphate; Pyrophosphate; Water

## Reactions
1. NADH + Dihydroxyacetone phosphate + Hydrogen Ion => NAD + Glycerol 3-phosphate; catalyst: Glycerol-3-phosphate dehydrogenase [NAD(+)], cytoplasmic (GPD1)
2. Isododecanoyl-CoA + Glycerol 3-phosphate => Coenzyme A + LPA(i-12:0/0:0); catalyst: Glycerol-3-phosphate acyltransferase 1, mitochondrial (GPAM)
3. LPA(i-12:0/0:0) + Isotridecanoyl-CoA => PA(i-12:0/i-13:0) + Coenzyme A; catalyst: 1-acyl-sn-glycerol-3-phosphate acyltransferase epsilon (AGPAT5)
4. PA(i-12:0/i-13:0) + Cytidine triphosphate => Pyrophosphate + CDP-DG(i-12:0/i-13:0); catalyst: Phosphatidate cytidylyltransferase 2 (CDS2); EC 2.7.7.41
5. CDP-DG(i-12:0/i-13:0) + Glycerol 3-phosphate => Cytidine monophosphate + PGP(i-12:0/i-13:0); catalyst: CDP-diacylglycerol--glycerol-3-phosphate 3-phosphatidyltransferase, mitochondrial (PGS1); EC 2.7.8.5
6. Water + PGP(i-12:0/i-13:0) => PG(i-12:0/i-13:0) + Phosphate; catalyst: Phosphatidylglycerophosphatase and protein-tyrosine phosphatase 1 (PTPMT1)
7. PG(i-12:0/i-13:0) + CDP-DG(a-15:0/i-14:0) => Cytidine monophosphate + CL(i-12:0/i-13:0/a-15:0/i-14:0); catalyst: Cardiolipin synthase (CRLS1)

## Linked pathways
Glycolysis via Dihydroxyacetone phosphate

## References
PMID 16678169, PMID 21173190, PMID 22409430, PMID 18238778, PMID 16460752, PMID 24549054, PMID 7772607, PMID 14702039, PMID 17974005